AGORA2 Enterococcus faecalis ATCC 6055: Vitamin B6 metabolism
Organism: Enterococcus faecalis ATCC 6055
6 reactions and 8 genes.

reaction | equation | compartment | EC | gene rule | PMID
4HTHRS: 4-Hydroxy-L-threonine synthase | H2O + O-Phospho-4-hydroxy-L-threonine -> 4-Hydroxy-L-threonine + phosphate | cytosol | 4.2.3.1 | WOU_RS14645 or WP_010828904.1 | -
HTHRDC: 4-Hydroxy-L-threonine decarboxylase | 4-Hydroxy-L-threonine + H+ <-> 3-Aminopropane-1,2-diol + CO2 | cytosol | - | WP_010828674.1 | -
PERD: Erythronate 4-phosphate (4per) dehydrogenase | 4-Phospho-D-erythronate + NAD+ <-> H+ + NADH + 2-Oxo-3-hydroxy-4-phosphobutanoate | cytosol | 1.1.1.290 | 1169311.3.2443_4.peg or 1169311.3.2779_4.peg | -
PYDAMK: Pyridoxamine Kinase | ATP + Pyridoxamine -> ADP + H+ + Pyridoxamine 5-phosphate | cytosol | 2.7.1.35 | WOU_RS14640 or WP_002356734.1 | -
PYDXK: Pyridoxal Kinase | ATP + Pyridoxal -> ADP + H+ + Pyridoxal 5-phosphate | cytosol | 2.7.1.35 | 1169311.3.1708_12.peg | -
PYDXNK: Pyridoxine Kinase | ATP + Pyridoxine -> ADP + H+ + Pyridoxine 5-phosphate | cytosol | 2.7.1.35 | WP_002356734.1 or WOU_RS14640 | -

Genes: WOU_RS14645, WP_010828904.1, WP_010828674.1, 1169311.3.2443_4.peg, 1169311.3.2779_4.peg, WOU_RS14640, WP_002356734.1, 1169311.3.1708_12.peg